Pathway: Selenocompound metabolism - Sphingopyxis sp. MG
KEGG pathway spho00450
Organism: Sphingopyxis sp. MG (Prokaryotes > Bacteria > Alphaproteobacteria > Sphingopyxis)
Derived from the reference map by orthology, which does not show that the pathway is active here.
Class: Metabolism > Metabolism of other amino acids

## Reactions
* L-Selenocysteine => L-Alanine + Hydrogen selenide. L-Selenocysteine + Reduced acceptor <=> Hydrogen selenide + L-Alanine + Acceptor (R03599, EC 4.4.1.16). Catalysed by cysteine desulfurase / selenocysteine lyase: C3E99_03680.
* Selenate => Adenylyl selenate. ATP + Selenate <=> Diphosphate + Adenylyl selenate (R04929, EC 2.7.7.4). Catalysed by bifunctional enzyme CysN/CysC: C3E99_07430; sulfate adenylyltransferase subunit 2: C3E99_07425.
* L-Selenocysteine => L-Selenocystathionine. O-Phosphorylhomoserine + L-Selenocysteine <=> L-Selenocystathionine + Orthophosphate (R04944, EC 2.5.1.48). Catalysed by cystathionine gamma-synthase: metB (C3E99_09750).
* L-Selenocystathionine => Selenohomocysteine. L-Selenocystathionine + H2O <=> Selenohomocysteine + Ammonia + Pyruvate (R04941, EC 4.4.1.13). Catalysed by cysteine-S-conjugate beta-lyase: metC (C3E99_14065).
* Selenohomocysteine => L-Selenomethionine. Selenohomocysteine + 5-Methyltetrahydropteroyltri-L-glutamate <=> L-Selenomethionine + Tetrahydropteroyltri-L-glutamate (R09365, EC 2.1.1.13, 2.1.1.14). Catalysed by 5-methyltetrahydrofolate--homocysteine methyltransferase: C3E99_01480, metH (C3E99_01490); 5-methyltetrahydropteroyltriglutamate--homocysteine methyltransferase: C3E99_05790, C3E99_18630.
* L-Selenomethionine => Methaneselenol. L-Selenomethionine + H2O <=> Methaneselenol + Ammonia + 2-Oxobutanoate (R04770, EC 4.4.1.11). Catalysed by methionine-gamma-lyase: C3E99_02815.
* L-Selenomethionine => Selenomethionyl-tRNA(Met). ATP + L-Selenomethionine + tRNA(Met) <=> AMP + Diphosphate + Selenomethionyl-tRNA(Met) (R04773, EC 6.1.1.10). Catalysed by methionyl-tRNA synthetase: C3E99_07875.
* L-Selenocysteine => L-Selenocystathionine. O-Succinyl-L-homoserine + L-Selenocysteine <=> L-Selenocystathionine + Succinate (R04946, EC 2.5.1.48). Catalysed by cystathionine gamma-synthase: metB.
* Selenite => Hydrogen selenide. Hydrogen selenide + 3 NADP+ + 3 H2O <=> Selenite + 3 NADPH + 5 H+ (R03596, EC 1.8.1.9). Catalysed by thioredoxin reductase (NADPH): trxB (C3E99_05175).
* Methylselenic acid => Methaneselenol. 2 NADPH + 2 H+ + Methylselenic acid <=> 2 NADP+ + 2 H2O + Methaneselenol (R09372, EC 1.8.1.9). Catalysed by thioredoxin reductase (NADPH): trxB.
